One subsystem of AGORA2 Clostridium botulinum E1 str BoNT E Beluga, a genome-scale metabolic model of Clostridium botulinum E1 str BoNT E Beluga, version 2.01: 7 reactions and 4 genes.

- 5,6-Dihydro-5-fluorouracil + NADP+ ⇌ 5-Fluorouracil + H+ + NADPH in the cytosol. Dihydrouracil Dehydrogenase (NADP) (5,6-dihydro-fluorouracil), encoded by 536233.3.1418_36.peg or 536233.3.3104.peg.
- Balsalazide + 2 H+ + 2 NADH ⇌ 5-Aminosalicylic Acid (Mesalamine) + 4-Aminobenzoyl-Beta-Alanine + 2 NAD+ in the cytosol. Balsalazide Microbiota azo-reduction (NAD), encoded by 536233.3.1540_3.peg.
- 2 H+ + 2 NADH + Olsalazine ⇌ 2 5-Aminosalicylic Acid (Mesalamine) + 2 NAD+ in the cytosol. Olsalazine Microbiota azo-reduction (NAD), encoded by 536233.3.1540_3.peg.
- 3 H+ + 2 NADH + Sulfasalazine ⇌ 5-Aminosalicylic Acid (Mesalamine) + 2 NAD+ + Sulfapyridine in the cytosol. Sulfasalazine Microbiota azo-reduction (NAD), encoded by 536233.3.1540_3.peg.
- Gemcitabine + H2O + H+ → 2,2-Difluorodeoxyuridine + Ammonium in the cytosol. Cytidine Deaminase (Gemcitabine), encoded by 536233.3.602.peg.
- 5 H+ + 5 NADH + Neoprontosil + 2 Ammonium ⇌ 4 H2O + 5 NAD+ + 3 Sulfanilamide in the cytosol. Neoprontosil Microbiota azo-reduction (NAD), encoded by 536233.3.1540_3.peg.
- 2 H+ + 2 NADH + Prontosil ⇌ 2 NAD+ + Sulfanilamide + 1,2,4-Triaminobenzene in the cytosol. Prontosil Microbiota azo-reduction (NAD), encoded by 536233.3.1540_3.peg.

Subsystem: Drug metabolism